Path2Models BMID000000142482: Biosynthesis of type II polyketide products
Organism: Escherichia coli (strain UM146)
1 reaction and 2 genes.
The model assigns no subsystems; reactions are grouped by the KEGG pathway of their KEGG reaction, so a group may be only a fragment of its pathway. Arrows are two-way because the pipeline did not curate directions.

- 2 H(+) + NADH(2-) + flavin mononucleotide ⇌ FMNH2 + NAD(+) in the intracellular. FMNH2:NAD+ oxidoreductase (EC 1.5.1.-, 1.5.1.29, 1.5.1.39, 1.5.1.41, 1.5.1.42), encoded by UM146_19475 or UM146_12855.